Transport in Latilactobacillus sakei
Subsystem of Lactobacillus sakei strain MFPB19 (Tjmoutinho/Lactobacillus), a genome-scale metabolic model of Latilactobacillus sakei. It holds 95 reactions and 65 genes.
The model file names no subsystems; reactions are grouped by the subsystem or pathway that their identifiers have in BiGG, VMH, KEGG or MetaCyc, so a group may be only a fragment of its pathway.

reaction | equation | compartment | EC | gene rule | PMID
L-methionine R-oxide transport via ABC system | H2O [cytosol] + ATP [cytosol] + L-methionine R-oxide [extracellular] => ADP [cytosol] + Phosphate [cytosol] + H+ [cytosol] + L-methionine R-oxide [cytosol] | several | - | 1599__SBML_DOTHSBML_DOT__peg_._1234 and 1599__SBML_DOTHSBML_DOT__peg_._1235 | -
Lead (Pb+2) ABC transporter | H2O [cytosol] + ATP [cytosol] + Pb [cytosol] => ADP [cytosol] + Phosphate [cytosol] + H+ [cytosol] + Pb [extracellular] | several | - | 1599__SBML_DOTHSBML_DOT__peg_._1085 or 1599__SBML_DOTHSBML_DOT__peg_._1559 or 1599__SBML_DOTHSBML_DOT__peg_._1591 or 1599__SBML_DOTHSBML_DOT__peg_._1932 or 1599__SBML_DOTHSBML_DOT__peg_._481 | -
oligopeptide-transporting ATPase | H2O [cytosol] + ATP [cytosol] + L-alanylglycine [extracellular] => ADP [cytosol] + Phosphate [cytosol] + H+ [cytosol] + L-alanylglycine [cytosol] | several | 3.6.3.23, 3.A.1.5.- | 1599__SBML_DOTHSBML_DOT__peg_._814 or 1599__SBML_DOTHSBML_DOT__peg_._812 or 1599__SBML_DOTHSBML_DOT__peg_._813 or (1599__SBML_DOTHSBML_DOT__peg_._609 or 1599__SBML_DOTHSBML_DOT__peg_._810) | -
Dipeptide transport via ABC system (ala-thr) | H2O [cytosol] + ATP [cytosol] + ala-L-Thr-L [extracellular] => ADP [cytosol] + Phosphate [cytosol] + H+ [cytosol] + ala-L-Thr-L [cytosol] | several | 3.A.1.5.- | 1599__SBML_DOTHSBML_DOT__peg_._814 or 1599__SBML_DOTHSBML_DOT__peg_._812 or 1599__SBML_DOTHSBML_DOT__peg_._813 or (1599__SBML_DOTHSBML_DOT__peg_._609 or 1599__SBML_DOTHSBML_DOT__peg_._810) | -
Dipeptide transport via ABC system (ala-glu) | H2O [cytosol] + ATP [cytosol] + ala-L-glu-L [extracellular] => ADP [cytosol] + Phosphate [cytosol] + H+ [cytosol] + ala-L-glu-L [cytosol] | several | 3.A.1.5.- | 1599__SBML_DOTHSBML_DOT__peg_._814 or 1599__SBML_DOTHSBML_DOT__peg_._812 or 1599__SBML_DOTHSBML_DOT__peg_._813 or (1599__SBML_DOTHSBML_DOT__peg_._609 or 1599__SBML_DOTHSBML_DOT__peg_._810) | -
salicin transport via PEP:Pyr PTS | Phosphoenolpyruvate [cytosol] + Salicin [extracellular] <=> Pyruvate [cytosol] + Salicin-6P [cytosol] | several | - | 1599__SBML_DOTHSBML_DOT__peg_._1593 | -
D-glucosamine transport via PEP:Pyr PTS | Phosphoenolpyruvate [cytosol] + GLUM [extracellular] <=> Pyruvate [cytosol] + D-Glucosamine phosphate [cytosol] | several | - | 1599__SBML_DOTHSBML_DOT__peg_._1593 | -
D-fructose transport via PEP:Pyr PTS | Phosphoenolpyruvate [cytosol] + D-Fructose [extracellular] <=> Pyruvate [cytosol] + D-fructose-1-phosphate [cytosol] | several | - | 1599__SBML_DOTHSBML_DOT__peg_._1164 and 1599__SBML_DOTHSBML_DOT__peg_._1164 and 1599__SBML_DOTHSBML_DOT__peg_._1164 and 1599__SBML_DOTHSBML_DOT__peg_._1593 | -
mannitol transport via PEP:Pyr PTS | Phosphoenolpyruvate [cytosol] + D-Mannitol [extracellular] <=> Pyruvate [cytosol] + D-mannitol-1-phosphate [cytosol] | several | - | 1599__SBML_DOTHSBML_DOT__peg_._1593 | -
maltose transport via PEP:Pyr PTS | Phosphoenolpyruvate [cytosol] + Maltose [extracellular] <=> Pyruvate [cytosol] + maltose-6-phosphate [cytosol] | several | - | 1599__SBML_DOTHSBML_DOT__peg_._1593 | -
sucrose transport via PEP:Pyr PTS | Phosphoenolpyruvate [cytosol] + Sucrose [extracellular] <=> Pyruvate [cytosol] + 6-Phosphosucrose [cytosol] | several | - | 1599__SBML_DOTHSBML_DOT__peg_._1593 and 1599__SBML_DOTHSBML_DOT__peg_._1940 and 1599__SBML_DOTHSBML_DOT__peg_._1940 | -
Galactitol transport via PEP:Pyr PTS | Phosphoenolpyruvate [cytosol] + Dulcose [extracellular] <=> Pyruvate [cytosol] + Galactitol 1-phosphate [cytosol] | several | - | 1599__SBML_DOTHSBML_DOT__peg_._1593 | -
N-Acetyl-D-glucosamine transport via PEP:Pyr PTS | Phosphoenolpyruvate [cytosol] + N-Acetyl-D-glucosamine [extracellular] <=> Pyruvate [cytosol] + N-Acetyl-D-glucosamine 6-phosphate [cytosol] | several | - | 1599__SBML_DOTHSBML_DOT__peg_._1593 and 1599__SBML_DOTHSBML_DOT__peg_._66 and 1599__SBML_DOTHSBML_DOT__peg_._66 | -
arbutin transport via PEP:Pyr PTS | Phosphoenolpyruvate [cytosol] + Ursin [extracellular] <=> Pyruvate [cytosol] + Arbutin-6P [cytosol] | several | - | 1599__SBML_DOTHSBML_DOT__peg_._1593 | -
D-sorbitol transport via PEP:Pyr PTS | Phosphoenolpyruvate [cytosol] + Sorbitol [extracellular] <=> Pyruvate [cytosol] + Sorbitol 6-phosphate [cytosol] | several | - | 1599__SBML_DOTHSBML_DOT__peg_._1593 | -
D-mannose transport via PEP:Pyr PTS | Phosphoenolpyruvate [cytosol] + D-Mannose [extracellular] <=> Pyruvate [cytosol] + D-mannose-6-phosphate [cytosol] | several | - | 1599__SBML_DOTHSBML_DOT__peg_._508 or (1599__SBML_DOTHSBML_DOT__peg_._1593 and 1599__SBML_DOTHSBML_DOT__peg_._506 and 1599__SBML_DOTHSBML_DOT__peg_._506 and 1599__SBML_DOTHSBML_DOT__peg_._507) | -
D-glucose transport via PEP:Pyr PTS | D-Glucose [extracellular] + Phosphoenolpyruvate [cytosol] <=> Pyruvate [cytosol] + D-glucose-6-phosphate [cytosol] | several | - | 1599__SBML_DOTHSBML_DOT__peg_._1593 | -
trehalose transport via PEP:Pyr PTS | Phosphoenolpyruvate [cytosol] + TRHL [extracellular] <=> Pyruvate [cytosol] + Trehalose 6-phosphate [cytosol] | several | - | 1599__SBML_DOTHSBML_DOT__peg_._1326 and 1599__SBML_DOTHSBML_DOT__peg_._1326 and 1599__SBML_DOTHSBML_DOT__peg_._1593 | -
cellobiose transport via PEP:Pyr PTS | Phosphoenolpyruvate [cytosol] + CELB [extracellular] <=> Pyruvate [cytosol] + cellobiose 6-phoshate [cytosol] | several | - | ((1599__SBML_DOTHSBML_DOT__peg_._1588 or 1599__SBML_DOTHSBML_DOT__peg_._1841) and 1599__SBML_DOTHSBML_DOT__peg_._1673) or 1599__SBML_DOTHSBML_DOT__peg_._405 | -
Cadmium-translocating P-type ATPase | H2O [cytosol] + ATP [cytosol] + Cd2+ [cytosol] => ADP [cytosol] + Phosphate [cytosol] + H+ [cytosol] + Cd2+ [extracellular] | several | 3.6.3.3, 3.6.3.46, 3.A.3.-.- | 1599__SBML_DOTHSBML_DOT__peg_._1085 or 1599__SBML_DOTHSBML_DOT__peg_._1559 or 1599__SBML_DOTHSBML_DOT__peg_._1591 or 1599__SBML_DOTHSBML_DOT__peg_._1932 or 1599__SBML_DOTHSBML_DOT__peg_._481 | -
H2Ot5 | H2O [cytosol] => H2O [extracellular] | several | - | - | -
Na+/glutamate symport | L-Glutamate [extracellular] + Na+ [extracellular] <=> L-Glutamate [cytosol] + Na+ [cytosol] | several | - | 1599__SBML_DOTHSBML_DOT__peg_._504 | -
L-arabinose transport via proton symport | H+ [extracellular] + L-Arabinose [extracellular] <=> H+ [cytosol] + L-Arabinose [cytosol] | several | - | 1599__SBML_DOTHSBML_DOT__peg_._2013 | -
oligopeptide-transporting ATPase | H2O [cytosol] + ATP [cytosol] + Cys-Gly [extracellular] => ADP [cytosol] + Phosphate [cytosol] + H+ [cytosol] + Cys-Gly [cytosol] | several | 3.6.3.23, 3.A.1.5.- | 1599__SBML_DOTHSBML_DOT__peg_._814 or 1599__SBML_DOTHSBML_DOT__peg_._812 or 1599__SBML_DOTHSBML_DOT__peg_._813 or (1599__SBML_DOTHSBML_DOT__peg_._609 or 1599__SBML_DOTHSBML_DOT__peg_._810) | -
D-gluconate transport via proton symport, reversible | H+ [extracellular] + GLCN [extracellular] <=> H+ [cytosol] + GLCN [cytosol] | several | - | 1599__SBML_DOTHSBML_DOT__peg_._352 | -
arginine/ornithine antiporter | L-Arginine [extracellular] + Ornithine [cytosol] <=> L-Arginine [cytosol] + Ornithine [extracellular] | several | - | 1599__SBML_DOTHSBML_DOT__peg_._426 or 1599__SBML_DOTHSBML_DOT__peg_._428 or 1599__SBML_DOTHSBML_DOT__peg_._95 | -
oligopeptide-transporting ATPase | H2O [cytosol] + ATP [cytosol] + Gly-Met [extracellular] => ADP [cytosol] + Phosphate [cytosol] + H+ [cytosol] + Gly-Met [cytosol] | several | 3.6.3.23, 3.A.1.5.- | 1599__SBML_DOTHSBML_DOT__peg_._814 or 1599__SBML_DOTHSBML_DOT__peg_._812 or 1599__SBML_DOTHSBML_DOT__peg_._813 or (1599__SBML_DOTHSBML_DOT__peg_._609 or 1599__SBML_DOTHSBML_DOT__peg_._810) | -
phosphate-transporting ATPase | H2O [cytosol] + ATP [cytosol] + Phosphate [extracellular] <=> ADP [cytosol] + 2 Phosphate [cytosol] + H+ [cytosol] | several | 3.6.3.27, 3.A.1.7.-, 7.3.2.1 | (1599__SBML_DOTHSBML_DOT__peg_._1925 or 1599__SBML_DOTHSBML_DOT__peg_._559) and (1599__SBML_DOTHSBML_DOT__peg_._562 or 1599__SBML_DOTHSBML_DOT__peg_._563) and 1599__SBML_DOTHSBML_DOT__peg_._560 and 1599__SBML_DOTHSBML_DOT__peg_._561 | -
nonpolar-amino-acid-transporting ATPase | H2O [cytosol] + ATP [cytosol] + L-Methionine [extracellular] => ADP [cytosol] + Phosphate [cytosol] + L-Methionine [cytosol] + H+ [cytosol] | several | 3.6.3.22 | 1599__SBML_DOTHSBML_DOT__peg_._1234 and 1599__SBML_DOTHSBML_DOT__peg_._1235 | -
Choline ABC transport | H2O [cytosol] + ATP [cytosol] + Choline sulfate [extracellular] => ADP [cytosol] + Phosphate [cytosol] + H+ [cytosol] + Choline sulfate [cytosol] | several | - | 1599__SBML_DOTHSBML_DOT__peg_._668 | -
zinc transport via ABC system | H2O [cytosol] + ATP [cytosol] + Zn2+ [extracellular] => ADP [cytosol] + Phosphate [cytosol] + Zn2+ [cytosol] + H+ [cytosol] | several | 3.A.1.15.-, 7.2.2.s | 1599__SBML_DOTHSBML_DOT__peg_._336 | -
choline transport via ABC system | H2O [cytosol] + ATP [cytosol] + Choline [extracellular] => ADP [cytosol] + Phosphate [cytosol] + H+ [cytosol] + Choline [cytosol] | several | - | 1599__SBML_DOTHSBML_DOT__peg_._668 | -
oligopeptide-transporting ATPase | H2O [cytosol] + ATP [cytosol] + ala-L-asp-L [extracellular] => ADP [cytosol] + Phosphate [cytosol] + H+ [cytosol] + ala-L-asp-L [cytosol] | several | 3.6.3.23, 3.A.1.5.- | 1599__SBML_DOTHSBML_DOT__peg_._814 or 1599__SBML_DOTHSBML_DOT__peg_._812 or 1599__SBML_DOTHSBML_DOT__peg_._813 or (1599__SBML_DOTHSBML_DOT__peg_._609 or 1599__SBML_DOTHSBML_DOT__peg_._810) | -
Gly-Phe ABC transporters | H2O [cytosol] + ATP [cytosol] + Gly-Phe [extracellular] => ADP [cytosol] + Phosphate [cytosol] + H+ [cytosol] + Gly-Phe [cytosol] | several | 3.A.1.5.- | 1599__SBML_DOTHSBML_DOT__peg_._814 or 1599__SBML_DOTHSBML_DOT__peg_._812 or 1599__SBML_DOTHSBML_DOT__peg_._813 or (1599__SBML_DOTHSBML_DOT__peg_._609 or 1599__SBML_DOTHSBML_DOT__peg_._810) | -
SERt2 | L-Serine [extracellular] + H+ [extracellular] <=> L-Serine [cytosol] + H+ [cytosol] | several | 2.A.42.-.- | 1599__SBML_DOTHSBML_DOT__peg_._157 | -
D-xylose transport in via proton symport | H+ [extracellular] + Xylose [extracellular] <=> H+ [cytosol] + Xylose [cytosol] | several | - | 1599__SBML_DOTHSBML_DOT__peg_._2013 | -
D-methionine transport via ABC system | H2O [cytosol] + ATP [cytosol] + D-Methionine [extracellular] => ADP [cytosol] + Phosphate [cytosol] + H+ [cytosol] + D-Methionine [cytosol] | several | 7.4.2.j | 1599__SBML_DOTHSBML_DOT__peg_._1234 and 1599__SBML_DOTHSBML_DOT__peg_._1235 | -
Butyro-betaine ABC transport | H2O [cytosol] + ATP [cytosol] + Butyro-betaine [extracellular] => ADP [cytosol] + Phosphate [cytosol] + H+ [cytosol] + Butyro-betaine [cytosol] | several | - | (1599__SBML_DOTHSBML_DOT__peg_._1844 or 1599__SBML_DOTHSBML_DOT__peg_._2020) and (1599__SBML_DOTHSBML_DOT__peg_._1845 or 1599__SBML_DOTHSBML_DOT__peg_._2020) and 1599__SBML_DOTHSBML_DOT__peg_._1846 | -
Gly-Cys ABC transporters | H2O [cytosol] + ATP [cytosol] + Gly-Cys [extracellular] => ADP [cytosol] + Phosphate [cytosol] + H+ [cytosol] + Gly-Cys [cytosol] | several | 3.A.1.5.- | 1599__SBML_DOTHSBML_DOT__peg_._814 or 1599__SBML_DOTHSBML_DOT__peg_._812 or 1599__SBML_DOTHSBML_DOT__peg_._813 or (1599__SBML_DOTHSBML_DOT__peg_._609 or 1599__SBML_DOTHSBML_DOT__peg_._810) | -
Xanthine ion-coupled transport | H+ [extracellular] + XAN [extracellular] <=> H+ [cytosol] + XAN [cytosol] | several | 2.A.40.-.- | 1599__SBML_DOTHSBML_DOT__peg_._13 | -
oligopeptide-transporting ATPase | H2O [cytosol] + ATP [cytosol] + Gly-Gln [extracellular] => ADP [cytosol] + Phosphate [cytosol] + H+ [cytosol] + Gly-Gln [cytosol] | several | 3.6.3.23, 3.A.1.5.- | 1599__SBML_DOTHSBML_DOT__peg_._814 or 1599__SBML_DOTHSBML_DOT__peg_._812 or 1599__SBML_DOTHSBML_DOT__peg_._813 or (1599__SBML_DOTHSBML_DOT__peg_._609 or 1599__SBML_DOTHSBML_DOT__peg_._810) | -
allantoin transport in via proton symport | H+ [extracellular] + Allantoin [extracellular] <=> H+ [cytosol] + Allantoin [cytosol] | several | - | 1599__SBML_DOTHSBML_DOT__peg_._1336 | -
D-galactose transport in via proton symport | H+ [extracellular] + Galactose [extracellular] <=> H+ [cytosol] + Galactose [cytosol] | several | - | 1599__SBML_DOTHSBML_DOT__peg_._2013 | -
cytosine transport in via proton symport | H+ [extracellular] + Cytosine [extracellular] <=> H+ [cytosol] + Cytosine [cytosol] | several | - | 1599__SBML_DOTHSBML_DOT__peg_._1336 | -
Thiamine transporter | H+ [extracellular] + Thiamin [extracellular] <=> H+ [cytosol] + Thiamin [cytosol] | several | - | 1599__SBML_DOTHSBML_DOT__peg_._1336 | -
L-lysine reversible transport via proton symport | L-Lysine [extracellular] + H+ [extracellular] <=> L-Lysine [cytosol] + H+ [cytosol] | several | - | 1599__SBML_DOTHSBML_DOT__peg_._1967 | -
Glycine betaine transport via ABC system | H2O [cytosol] + ATP [cytosol] + BET [extracellular] => ADP [cytosol] + Phosphate [cytosol] + H+ [cytosol] + BET [cytosol] | several | 3.A.1.12.- | ((1599__SBML_DOTHSBML_DOT__peg_._1844 or 1599__SBML_DOTHSBML_DOT__peg_._2020) and (1599__SBML_DOTHSBML_DOT__peg_._1845 or 1599__SBML_DOTHSBML_DOT__peg_._2020) and 1599__SBML_DOTHSBML_DOT__peg_._1846) or 1599__SBML_DOTHSBML_DOT__peg_._1846 | -
Gly-Try ABC transporters | H2O [cytosol] + ATP [cytosol] + Gly-Tyr [extracellular] => ADP [cytosol] + Phosphate [cytosol] + H+ [cytosol] + Gly-Tyr [cytosol] | several | 3.A.1.5.- | 1599__SBML_DOTHSBML_DOT__peg_._814 or 1599__SBML_DOTHSBML_DOT__peg_._812 or 1599__SBML_DOTHSBML_DOT__peg_._813 or (1599__SBML_DOTHSBML_DOT__peg_._609 or 1599__SBML_DOTHSBML_DOT__peg_._810) | -
ATP phosphohydrolase (ferric-ion-transporting) | H2O [cytosol] + ATP [cytosol] + fe3 [extracellular] => ADP [cytosol] + Phosphate [cytosol] + H+ [cytosol] + fe3 [cytosol] | several | 3.6.3.30, 7.2.2.e | - | -
Proton sodium antiport | H+ [cytosol] + Na+ [extracellular] <=> H+ [extracellular] + Na+ [cytosol] | several | - | 1599__SBML_DOTHSBML_DOT__peg_._1853 or (1599__SBML_DOTHSBML_DOT__peg_._1468 or 1599__SBML_DOTHSBML_DOT__peg_._230) or (1599__SBML_DOTHSBML_DOT__peg_._1468 or 1599__SBML_DOTHSBML_DOT__peg_._230) | -
manganese transport in via proton symport | Mn2+ [extracellular] + H+ [extracellular] => Mn2+ [cytosol] + H+ [cytosol] | several | 2.A.55.-.- | 1599__SBML_DOTHSBML_DOT__peg_._1849 or 1599__SBML_DOTHSBML_DOT__peg_._300 | -
cobalt transport in/out via permease (no H+) | Co2+ [cytosol] <=> Co2+ [extracellular] | several | - | 1599__SBML_DOTHSBML_DOT__peg_._2048 or 1599__SBML_DOTHSBML_DOT__peg_._37 or 1599__SBML_DOTHSBML_DOT__peg_._535 | -
arsenobetaine transport in via ABC system | H2O [cytosol] + ATP [cytosol] + ARSENOBETAINE [extracellular] => ADP [cytosol] + Phosphate [cytosol] + H+ [cytosol] + ARSENOBETAINE [cytosol] | several | - | (1599__SBML_DOTHSBML_DOT__peg_._1844 or 1599__SBML_DOTHSBML_DOT__peg_._2020) and (1599__SBML_DOTHSBML_DOT__peg_._1845 or 1599__SBML_DOTHSBML_DOT__peg_._2020) and 1599__SBML_DOTHSBML_DOT__peg_._1846 | -
L-methionine S-oxide transport via ABC system | H2O [cytosol] + ATP [cytosol] + L-Methionine S-oxide [extracellular] => ADP [cytosol] + Phosphate [cytosol] + H+ [cytosol] + L-Methionine S-oxide [cytosol] | several | - | 1599__SBML_DOTHSBML_DOT__peg_._1234 and 1599__SBML_DOTHSBML_DOT__peg_._1235 | -
Mercury (Hg+2) ABC transporter | H2O [cytosol] + ATP [cytosol] + Hg2+ [cytosol] => ADP [cytosol] + Phosphate [cytosol] + H+ [cytosol] + Hg2+ [extracellular] | several | - | 1599__SBML_DOTHSBML_DOT__peg_._1085 or 1599__SBML_DOTHSBML_DOT__peg_._1559 or 1599__SBML_DOTHSBML_DOT__peg_._1591 or 1599__SBML_DOTHSBML_DOT__peg_._1932 or 1599__SBML_DOTHSBML_DOT__peg_._481 | -
oligopeptide-transporting ATPase | H2O [cytosol] + ATP [cytosol] + Ala-Leu [extracellular] => ADP [cytosol] + Phosphate [cytosol] + H+ [cytosol] + Ala-Leu [cytosol] | several | 3.6.3.23, 3.A.1.5.- | 1599__SBML_DOTHSBML_DOT__peg_._814 or 1599__SBML_DOTHSBML_DOT__peg_._812 or 1599__SBML_DOTHSBML_DOT__peg_._813 or (1599__SBML_DOTHSBML_DOT__peg_._609 or 1599__SBML_DOTHSBML_DOT__peg_._810) | -
oligopeptide-transporting ATPase | H2O [cytosol] + ATP [cytosol] + gly-asp-L [extracellular] => ADP [cytosol] + Phosphate [cytosol] + H+ [cytosol] + gly-asp-L [cytosol] | several | 3.6.3.23 | 1599__SBML_DOTHSBML_DOT__peg_._814 or 1599__SBML_DOTHSBML_DOT__peg_._812 or 1599__SBML_DOTHSBML_DOT__peg_._813 or (1599__SBML_DOTHSBML_DOT__peg_._609 or 1599__SBML_DOTHSBML_DOT__peg_._810) | -
monosaccharide-transporting ATPase | H2O [cytosol] + ATP [cytosol] + D-Ribose [extracellular] => ADP [cytosol] + Phosphate [cytosol] + H+ [cytosol] + D-Ribose [cytosol] | several | 3.6.3.17 | 1599__SBML_DOTHSBML_DOT__peg_._207 | -
Hypoxanthine ion-coupled transport | H+ [extracellular] + HYXN [extracellular] <=> H+ [cytosol] + HYXN [cytosol] | several | - | 1599__SBML_DOTHSBML_DOT__peg_._1816 or 1599__SBML_DOTHSBML_DOT__peg_._71 or 1599__SBML_DOTHSBML_DOT__peg_._87 | -
Crotono-betaine ABC transport | H2O [cytosol] + ATP [cytosol] + crotonobetaine [extracellular] => ADP [cytosol] + Phosphate [cytosol] + H+ [cytosol] + crotonobetaine [cytosol] | several | - | (1599__SBML_DOTHSBML_DOT__peg_._1844 or 1599__SBML_DOTHSBML_DOT__peg_._2020) and (1599__SBML_DOTHSBML_DOT__peg_._1845 or 1599__SBML_DOTHSBML_DOT__peg_._2020) and 1599__SBML_DOTHSBML_DOT__peg_._1846 | -
Dipeptide transport via ABC system (gly-pro-L) | H2O [cytosol] + ATP [cytosol] + gly-pro-L [extracellular] => ADP [cytosol] + Phosphate [cytosol] + H+ [cytosol] + gly-pro-L [cytosol] | several | 3.A.1.5.- | 1599__SBML_DOTHSBML_DOT__peg_._814 or 1599__SBML_DOTHSBML_DOT__peg_._812 or 1599__SBML_DOTHSBML_DOT__peg_._813 or (1599__SBML_DOTHSBML_DOT__peg_._609 or 1599__SBML_DOTHSBML_DOT__peg_._810) | -
Gly-Leu ABC transporters | H2O [cytosol] + ATP [cytosol] + Gly-Leu [extracellular] => ADP [cytosol] + Phosphate [cytosol] + H+ [cytosol] + Gly-Leu [cytosol] | several | 3.A.1.5.- | 1599__SBML_DOTHSBML_DOT__peg_._814 or 1599__SBML_DOTHSBML_DOT__peg_._812 or 1599__SBML_DOTHSBML_DOT__peg_._813 or (1599__SBML_DOTHSBML_DOT__peg_._609 or 1599__SBML_DOTHSBML_DOT__peg_._810) | -
Biotin ABC transporter | H2O [cytosol] + ATP [cytosol] + BIOT [extracellular] => ADP [cytosol] + Phosphate [cytosol] + H+ [cytosol] + BIOT [cytosol] | several | - | 1599__SBML_DOTHSBML_DOT__peg_._938 | -
ABC-type manganese permease complex | H2O [cytosol] + ATP [cytosol] + Mn2+ [extracellular] => ADP [cytosol] + Phosphate [cytosol] + Mn2+ [cytosol] + H+ [cytosol] | several | 3.6.3.35, 3.A.1.15.-, 7.2.2.c | 1599__SBML_DOTHSBML_DOT__peg_._180 and 1599__SBML_DOTHSBML_DOT__peg_._181 and 1599__SBML_DOTHSBML_DOT__peg_._182 | -
O2 transport via diffusion | O2 [extracellular] <=> O2 [cytosol] | several | - | - | -
Dipeptide transport via ABC system (gly-glu) | H2O [cytosol] + ATP [cytosol] + gly-glu-L [extracellular] => ADP [cytosol] + Phosphate [cytosol] + H+ [cytosol] + gly-glu-L [cytosol] | several | - | 1599__SBML_DOTHSBML_DOT__peg_._814 or 1599__SBML_DOTHSBML_DOT__peg_._812 or 1599__SBML_DOTHSBML_DOT__peg_._813 or (1599__SBML_DOTHSBML_DOT__peg_._609 or 1599__SBML_DOTHSBML_DOT__peg_._810) | -
oligopeptide-transporting ATPase | H2O [cytosol] + ATP [cytosol] + Ala-Gln [extracellular] => ADP [cytosol] + Phosphate [cytosol] + H+ [cytosol] + Ala-Gln [cytosol] | several | 3.6.3.23, 3.A.1.5.- | 1599__SBML_DOTHSBML_DOT__peg_._814 or 1599__SBML_DOTHSBML_DOT__peg_._812 or 1599__SBML_DOTHSBML_DOT__peg_._813 or (1599__SBML_DOTHSBML_DOT__peg_._609 or 1599__SBML_DOTHSBML_DOT__peg_._810) | -
Uracil permease | H+ [extracellular] + Uracil [extracellular] <=> H+ [cytosol] + Uracil [cytosol] | several | 2.A.40.-.- | 1599__SBML_DOTHSBML_DOT__peg_._1336 or 1599__SBML_DOTHSBML_DOT__peg_._1064 | -
Dipeptide transport via ABC system (met-ala) | H2O [cytosol] + ATP [cytosol] + met-L-ala-L [extracellular] => ADP [cytosol] + Phosphate [cytosol] + H+ [cytosol] + met-L-ala-L [cytosol] | several | 3.A.1.5.- | 1599__SBML_DOTHSBML_DOT__peg_._814 or 1599__SBML_DOTHSBML_DOT__peg_._812 or 1599__SBML_DOTHSBML_DOT__peg_._813 or (1599__SBML_DOTHSBML_DOT__peg_._609 or 1599__SBML_DOTHSBML_DOT__peg_._810) | -
Dipeptide transport via ABC system (gly-asn) | H2O [cytosol] + ATP [cytosol] + gly-asn-L [extracellular] => ADP [cytosol] + Phosphate [cytosol] + H+ [cytosol] + gly-asn-L [cytosol] | several | 3.A.1.5.- | 1599__SBML_DOTHSBML_DOT__peg_._814 or 1599__SBML_DOTHSBML_DOT__peg_._812 or 1599__SBML_DOTHSBML_DOT__peg_._813 or (1599__SBML_DOTHSBML_DOT__peg_._609 or 1599__SBML_DOTHSBML_DOT__peg_._810) | -
Potassium uptake | K+ [extracellular] <=> K+ [cytosol] | several | 1.A.1.-.- | 1599__SBML_DOTHSBML_DOT__peg_._469 | -
oligopeptide-transporting ATPase | H2O [cytosol] + ATP [cytosol] + Ala-His [extracellular] => ADP [cytosol] + Phosphate [cytosol] + H+ [cytosol] + Ala-His [cytosol] | several | 3.6.3.23, 3.A.1.5.- | 1599__SBML_DOTHSBML_DOT__peg_._814 or 1599__SBML_DOTHSBML_DOT__peg_._812 or 1599__SBML_DOTHSBML_DOT__peg_._813 or (1599__SBML_DOTHSBML_DOT__peg_._609 or 1599__SBML_DOTHSBML_DOT__peg_._810) | -
Myo-inositol transporter 1 | H+ [extracellular] + L-Inositol [extracellular] <=> H+ [cytosol] + L-Inositol [cytosol] | several | - | 1599__SBML_DOTHSBML_DOT__peg_._2080 | -
CO2 transporter via diffusion | CO2 [extracellular] <=> CO2 [cytosol] | several | - | - | -
L-tryptophan transport in via proton symport | L-Tryptophan [extracellular] + H+ [extracellular] => L-Tryptophan [cytosol] + H+ [cytosol] | several | 2.A.3.1.- | - | -
spermidine transport via ABC system | H2O [cytosol] + ATP [cytosol] + Spermidine [extracellular] => ADP [cytosol] + Phosphate [cytosol] + H+ [cytosol] + Spermidine [cytosol] | several | 3.6.3.31 | - | -
Octadecanoate transport via proton symport | H+ [extracellular] + ocdca [extracellular] => H+ [cytosol] + ocdca [cytosol] | several | - | - | -
M-diaminopimelic acid ABC transport | H2O [cytosol] + ATP [cytosol] + meso-2,6-Diaminopimelate [extracellular] => ADP [cytosol] + Phosphate [cytosol] + H+ [cytosol] + meso-2,6-Diaminopimelate [cytosol] | several | 7.4.2.- | - | -
riboflavin transport in via proton symport | H+ [extracellular] + Riboflavin [extracellular] => H+ [cytosol] + Riboflavin [cytosol] | several | - | - | -
calcium transport in/out via proton antiporter | Ca2+ [extracellular] + H+ [cytosol] => Ca2+ [cytosol] + H+ [extracellular] | several | 2.A.19.-.- | - | -
ATP phosphohydrolase (polar-amino-acid-importing) | H2O [cytosol] + ATP [cytosol] + L-Arginine [extracellular] => ADP [cytosol] + Phosphate [cytosol] + L-Arginine [cytosol] + H+ [cytosol] | several | 3.6.3.21, 3.A.1.3.- | - | -
Menaquinone transport | Menaquinone 7 [extracellular] => Menaquinone 7 [cytosol] | several | - | - | -
folate transport via proton simport | H+ [extracellular] + Folate [extracellular] => H+ [cytosol] + Folate [cytosol] | several | - | - | -
NADP transporter | NADP [extracellular] => NADP [cytosol] | several | - | - | -
nonpolar-amino-acid-transporting ATPase | H2O [cytosol] + ATP [cytosol] + L-Isoleucine [extracellular] => ADP [cytosol] + Phosphate [cytosol] + H+ [cytosol] + L-Isoleucine [cytosol] | several | 3.6.3.22 | - | -
putrescine transport via ABC system | H2O [cytosol] + ATP [cytosol] + Putrescine [extracellular] => ADP [cytosol] + Phosphate [cytosol] + H+ [cytosol] + Putrescine [cytosol] | several | 3.6.3.31 | - | -
chlorideion transport out via diffusion | Cl- [extracellular] => Cl- [cytosol] | several | - | - | -
CoA transporter | CoA [extracellular] => CoA [cytosol] | several | - | - | -
sulfate transport in via proton symport | Sulfate [extracellular] + H+ [extracellular] => Sulfate [cytosol] + H+ [cytosol] | several | 2.A.53.-.- | - | -
Heme transport via ABC system | H2O [cytosol] + ATP [cytosol] + Heme [extracellular] => ADP [cytosol] + Phosphate [cytosol] + Heme [cytosol] + H+ [cytosol] | several | - | - | -
nonpolar-amino-acid-transporting ATPase | H2O [cytosol] + ATP [cytosol] + L-Valine [extracellular] => ADP [cytosol] + Phosphate [cytosol] + H+ [cytosol] + L-Valine [cytosol] | several | 3.6.3.22 | - | -
Copper transport via ABC system | H2O [cytosol] + ATP [cytosol] + Cu2+ [extracellular] => ADP [cytosol] + Phosphate [cytosol] + Cu2+ [cytosol] + H+ [cytosol] | several | - | 1599__SBML_DOTHSBML_DOT__peg_._1085 or 1599__SBML_DOTHSBML_DOT__peg_._1559 or 1599__SBML_DOTHSBML_DOT__peg_._1591 or 1599__SBML_DOTHSBML_DOT__peg_._1932 or 1599__SBML_DOTHSBML_DOT__peg_._481 | -
Copper-transporting ATPase | H2O [cytosol] + ATP [cytosol] + Cu2+ [cytosol] => ADP [cytosol] + Phosphate [cytosol] + Cu2+ [extracellular] + H+ [cytosol] | several | 3.6.3.-, 3.6.3.4, 3.A.3.-.- | 1599__SBML_DOTHSBML_DOT__peg_._1085 or 1599__SBML_DOTHSBML_DOT__peg_._1559 or 1599__SBML_DOTHSBML_DOT__peg_._1591 or 1599__SBML_DOTHSBML_DOT__peg_._1932 or 1599__SBML_DOTHSBML_DOT__peg_._481 | -
Mg2+-importing ATPase | H2O [cytosol] + ATP [cytosol] + Mg [extracellular] => ADP [cytosol] + Phosphate [cytosol] + H+ [cytosol] + Mg [cytosol] | several | 3.6.3.2, 7.2.2.m | - | -
magnesium transport in/out via permease (no H+) | Mg [cytosol] <=> Mg [extracellular] | several | 1.A.35.-.- | 1599__SBML_DOTHSBML_DOT__peg_._2048 or 1599__SBML_DOTHSBML_DOT__peg_._37 or 1599__SBML_DOTHSBML_DOT__peg_._535 | -

Genes: 1599__SBML_DOTHSBML_DOT__peg_._1234, 1599__SBML_DOTHSBML_DOT__peg_._1235, 1599__SBML_DOTHSBML_DOT__peg_._1085, 1599__SBML_DOTHSBML_DOT__peg_._1559, 1599__SBML_DOTHSBML_DOT__peg_._1591, 1599__SBML_DOTHSBML_DOT__peg_._1932, 1599__SBML_DOTHSBML_DOT__peg_._481, 1599__SBML_DOTHSBML_DOT__peg_._814, 1599__SBML_DOTHSBML_DOT__peg_._812, 1599__SBML_DOTHSBML_DOT__peg_._813, 1599__SBML_DOTHSBML_DOT__peg_._609, 1599__SBML_DOTHSBML_DOT__peg_._810, 1599__SBML_DOTHSBML_DOT__peg_._1593, 1599__SBML_DOTHSBML_DOT__peg_._1164, 1599__SBML_DOTHSBML_DOT__peg_._504, 1599__SBML_DOTHSBML_DOT__peg_._2013, 1599__SBML_DOTHSBML_DOT__peg_._352, 1599__SBML_DOTHSBML_DOT__peg_._426, 1599__SBML_DOTHSBML_DOT__peg_._428, 1599__SBML_DOTHSBML_DOT__peg_._95, 1599__SBML_DOTHSBML_DOT__peg_._1925, 1599__SBML_DOTHSBML_DOT__peg_._559, 1599__SBML_DOTHSBML_DOT__peg_._562, 1599__SBML_DOTHSBML_DOT__peg_._563, 1599__SBML_DOTHSBML_DOT__peg_._560, 1599__SBML_DOTHSBML_DOT__peg_._561, 1599__SBML_DOTHSBML_DOT__peg_._668, 1599__SBML_DOTHSBML_DOT__peg_._336, 1599__SBML_DOTHSBML_DOT__peg_._1940, 1599__SBML_DOTHSBML_DOT__peg_._157, 1599__SBML_DOTHSBML_DOT__peg_._66, 1599__SBML_DOTHSBML_DOT__peg_._1844, 1599__SBML_DOTHSBML_DOT__peg_._2020, 1599__SBML_DOTHSBML_DOT__peg_._1845, 1599__SBML_DOTHSBML_DOT__peg_._1846, 1599__SBML_DOTHSBML_DOT__peg_._13, 1599__SBML_DOTHSBML_DOT__peg_._1336, 1599__SBML_DOTHSBML_DOT__peg_._508, 1599__SBML_DOTHSBML_DOT__peg_._506, 1599__SBML_DOTHSBML_DOT__peg_._507, 1599__SBML_DOTHSBML_DOT__peg_._1967, 1599__SBML_DOTHSBML_DOT__peg_._1853, 1599__SBML_DOTHSBML_DOT__peg_._1468, 1599__SBML_DOTHSBML_DOT__peg_._230, 1599__SBML_DOTHSBML_DOT__peg_._1849, 1599__SBML_DOTHSBML_DOT__peg_._300, 1599__SBML_DOTHSBML_DOT__peg_._2048, 1599__SBML_DOTHSBML_DOT__peg_._37, 1599__SBML_DOTHSBML_DOT__peg_._535, 1599__SBML_DOTHSBML_DOT__peg_._1326, 1599__SBML_DOTHSBML_DOT__peg_._207, 1599__SBML_DOTHSBML_DOT__peg_._1816, 1599__SBML_DOTHSBML_DOT__peg_._71, 1599__SBML_DOTHSBML_DOT__peg_._87, 1599__SBML_DOTHSBML_DOT__peg_._938, 1599__SBML_DOTHSBML_DOT__peg_._180, 1599__SBML_DOTHSBML_DOT__peg_._181, 1599__SBML_DOTHSBML_DOT__peg_._182, 1599__SBML_DOTHSBML_DOT__peg_._1064, 1599__SBML_DOTHSBML_DOT__peg_._469, 1599__SBML_DOTHSBML_DOT__peg_._1588, 1599__SBML_DOTHSBML_DOT__peg_._1841, 1599__SBML_DOTHSBML_DOT__peg_._1673, 1599__SBML_DOTHSBML_DOT__peg_._405, 1599__SBML_DOTHSBML_DOT__peg_._2080